# De Novo Triacylglycerol Biosynthesis TG(20:0/18:0/i-13:0) (SMP0105487, PW106528)

Organism: Rattus norvegicus
Category: Metabolic

## Description
A triglyceride (TG, triacylglycerol, TAG, or triacylglyceride) is an ester derived from glycerol and three fatty acids. Triglycerides are the main constituents of body fat in humans and other animals, as well as vegetable fat. They are also present in the blood to enable the bidirectional transference of adipose fat and blood glucose from the liver, and are a major component of human skin oils (Wikipedia). De novo biosynthesis of triglycerides is also known as the phosphatidic acid pathway, and it is mainly associated with the liver and adipose tissue. All membrane-localized enzymes are coloured dark green in the image. First, dihydroxyacetone phosphate (or glycerone phosphate) from glycolysis is used by the cytosolic enzyme glycerol-3-phosphate dehydrogenase [NAD(+)] to synthesize sn-glycerol 3-phosphate. Second, the mitochondrial outer membrane enzyme glycerol-3-phosphate acyltransferase esterifies an acyl-group to the sn-1 position of sn-glycerol 3-phosphate to form 1-acyl-sn-glycerol 3-phosphate (lysophosphatidic acid or LPA). The next three steps are localized to the endoplasmic reticulum membrane. The enzyme 1-acyl-sn-glycerol-3-phosphate acyltransferase converts LPA into phosphatidic acid (1,2-diacyl-sn-glycerol 3-phosphate) by esterifying an acyl-group to the sn-2 position of the glycerol backbone. Next, magnesium-dependent phosphatidate phosphatase catalyzes the conversion of phosphatidic acid into diacylglycerol. Last, the enzyme diacylglycerol O-acyltransferase synthesizes triacylglycerol from diacylglycerol and a fatty acyl-CoA.

## Reactions
1. NADH + Dihydroxyacetone phosphate + Hydrogen Ion => NAD + Glycerol 3-phosphate; catalysed by Glycerol-3-phosphate dehydrogenase [NAD(+)], cytoplasmic (Gpd1l)
2. Eicosanoyl-CoA + Glycerol 3-phosphate => Coenzyme A + LPA(20:0/0:0); catalysed by Glycerol-3-phosphate acyltransferase 2, mitochondrial (Gpat2)
3. Transport: LPA(20:0/0:0) [Mitochondrial Outer Membrane] => LPA(20:0/0:0) [Endoplasmic Reticulum Membrane]
4. LPA(20:0/0:0) + Stearoyl-CoA => Coenzyme A + PA(20:0/18:0); catalysed by 1-acylglycerol-3-phosphate O-acyltransferase 1
5. Water + PA(20:0/18:0) => DG(20:0/18:0/0:0) + Phosphate; catalysed by Lipin 2
6. DG(20:0/18:0/0:0) + Isotridecanoyl-CoA => Coenzyme A + TG(20:0/18:0/i-13:0); catalysed by Diacylglycerol O-acyltransferase (Dgat1)

## Linked pathways
Glycolysis via Dihydroxyacetone phosphate

## Proteins
Glycerol-3-phosphate dehydrogenase [NAD(+)] (Gpd1l, D3ZAP9); Glycerol-3-phosphate acyltransferase 2, mitochondrial (Gpat2, D3ZI76); 1-acylglycerol-3-phosphate O-acyltransferase 1; Lipin 2; Diacylglycerol O-acyltransferase 1 (Dgat1, Q9ERM3)

## Metabolites
Coenzyme A; DG(20:0/18:0/0:0); Dihydroxyacetone phosphate; Eicosanoyl-CoA; Glycerol 3-phosphate; Hydrogen Ion; Isotridecanoyl-CoA; LPA(20:0/0:0); NAD; NADH; PA(20:0/18:0); Phosphate; Stearoyl-CoA; TG(20:0/18:0/i-13:0); Water